One subsystem of 342451.11 (emmamglass/PATHGENN), a genome-scale metabolic model of Staphylococcus saprophyticus subsp. saprophyticus ATCC 15305 = NCTC 7292: 14 reactions and 18 genes.
The model file names no subsystems; reactions are grouped by the subsystem or pathway that their identifiers have in BiGG, VMH, KEGG or MetaCyc, so a group may be only a fragment of its pathway.
Gene identifiers with a prefix, such as lbj:LBJ_1632, appear to be sequence matches in KEGG and can belong to other species.

1. Phsophatidyl-L-serine carboxy-lyase, EC 4.1.1.65
   ps_BS + H+ <=> Phosphatidylethanolamine + CO2  (cytosol)
   Genes: lbj:LBJ_1632 or tpar:AV541_04870 or lst:LSS_02669

2. Phosphatidylethanolamine phosphatidohydrolase, EC 3.1.4.4
   H2O + Phosphatidylethanolamine <=> H+ + Aminoethanol + 1,2-diacyl-sn-glycerol 3-phosphate  (cytosol)
   Genes: fsi:Flexsi_0525

3. CTP:phosphatidate cytidyltransferase, EC 2.7.7.41
   CTP + 1,2-diacyl-sn-glycerol 3-phosphate <=> CDP-diacylglycerol + PPi  (cytosol)
   Genes: ssp:SSP1507

4. CDPdiacylglycerol:sn-glycerol-3-phosphate 3-phosphatidyltransferase, EC 2.7.8.5
   Glycerol-3-phosphate + CDP-diacylglycerol <=> CMP + H+ + Phosphatidylglycerophosphate  (cytosol)
   Genes: ssp:SSP1482

5. Phosphatidylglycerophosphate phosphohydrolase, EC 3.1.3.27
   Phosphatidylglycerophosphate + H2O <=> Phosphatidylglycerol + Phosphate  (cytosol)
   Genes: pit:PIN17_A0288

6. cardiolipin synthase, EC 2.7.8.-
   2 Phosphatidylglycerol <=> Cardiolipin + Glycerol  (cytosol)
   Genes: ssp:SSP0795 or ssp:SSP0185

7. Phosphatidylcholine phosphatidohydrolase, EC 3.1.4.4
   Lecithin + H2O <=> H+ + Choline + 1,2-diacyl-sn-glycerol 3-phosphate  (cytosol)
   Genes: fsi:Flexsi_0525

8. Glycerophosphodiester phosphodiesterase (Glycerophosphoethanolamine), EC 3.1.4.2, 3.1.4.46
   Glycerophosphoethanolamine + H2O => Aminoethanol + H+ + Glycerol-3-phosphate  (cytosol)
   Genes: bcf:bcf_13095 or ssp:SSP0170 or ssp:SSP1816 or ssp:SSP1042 or ssp:SSP1667

9. RXN-6841, EC 1.1.5.3, 1.1.99.5
   FAD + Glycerol-3-phosphate <=> Glycerone-phosphate + FADH2  (cytosol)
   Genes: ssp:SSP1459

10. 1.1.1.8-RXN, EC 1.1.1.94
   NAD + Glycerol-3-phosphate <=> NADH + H+ + Glycerone-phosphate  (cytosol)
   Genes: ssp:SSP1272

11. Glycerol-3-Phosphate Dehydrogenase (Nad(P)+)-(Nadp), EC 1.1.1.94
   NADP + Glycerol-3-phosphate <=> NADPH + H+ + Glycerone-phosphate  (cytosol)
   Genes: ssp:SSP1272

12. Geranylgeranyl Diphosphate:Sn-Glyceryl Phosphate Geranylgeranyltransferase, EC 2.5.1.41
   Geranylgeranyl diphosphate + Glycerol-3-phosphate => sn-3-O-(Geranylgeranyl)glycerol 1-phosphate + PPi + H+  (cytosol)
   Genes: mpd:MCP_2780

13. CTP:sn-glycerol-3-phosphate cytidylyltransferase, EC 2.7.7.39
   CTP + Glycerol-3-phosphate <=> CDPglycerol + PPi  (cytosol)
   Genes: ssp:SSP2078

14. Sn-Glycero-3-Phosphocholine Glycerophosphohydrolase, EC 3.1.4.2, 3.1.4.46
   Glycerophosphocholine + H2O => Choline + H+ + Glycerol-3-phosphate  (cytosol)
   Genes: bcf:bcf_13095 or ssp:SSP0170 or ssp:SSP1816 or ssp:SSP1042 or ssp:SSP1667

Genes: ssp:SSP1459, ssp:SSP1507, pit:PIN17_A0288, lbj:LBJ_1632, tpar:AV541_04870, lst:LSS_02669, bcf:bcf_13095, ssp:SSP0170, ssp:SSP1816, ssp:SSP1042, ssp:SSP1667, mpd:MCP_2780, ssp:SSP0795, ssp:SSP0185, fsi:Flexsi_0525, ssp:SSP1482, ssp:SSP1272, ssp:SSP2078

Subsystem: Glycerophospholipid metabolism